Pathway: Nitrogen metabolism - Paenibacillus sp. E222
KEGG pathway pezz00910
Organism: Paenibacillus sp. E222 (Prokaryotes > Bacteria > Bacilli > Paenibacillus)
Projected from a reference pathway through KEGG orthologs, so not all of it need apply to this organism.
Class: Metabolism > Energy metabolism

The biological process of the nitrogen cycle is a complex interplay among different microorganisms catalyzing different reactions, where nitrogen is found in various oxidation states ranging from +5 in nitrate to -3 in ammonia. The core nitrogen cycle involves four reduction pathways and two oxidation pathways. Nitrogen fixation is the process of reducing atmospheric molecular nitrogen to ammonia, a biologically useful reduced form incorporated into amino acids and other vital compounds. The ability of fixing atmospheric nitrogen by the nitrogenase enzyme complex is present in restricted prokaryotes (diazotrophs). The other reduction pathways are assimilatory nitrate reduction and dissimilatory nitrate reduction both for conversion to ammonia, and denitrification. Denitrification is a respiration in which nitrate or nitrite is reduced as a terminal electron acceptor under low oxygen or anoxic conditions, producing gaseous nitrogen compounds (N2, NO and N2O) to the atmosphere. The two oxidation pathways are nitrification and anaerobic ammonium oxidation (anammox). Nitrification is the oxidation of ammonia (NH3) with oxygen into nitrite followed by the oxidation of nitrite into nitrate. The first step is performed by ammonia-oxidizing microorganisms (e.g., Nitrosomonas and Nitrosococcus) and the second step by nitrite-oxidizing microorganisms (e.g., Nitrobacter). Anammox is a biochemical process of oxidizing ammonium (NH4+) into dinitrogen gas (N2) using nitrite as an electron acceptor. It occurs in the anammoxosome, a membrane bound compartment inside the cytoplasm, of anammox bacteria (e.g., Planctomycetes).

## Reactions
  Ammonia => L-Glutamine. ATP + L-Glutamate + Ammonia <=> ADP + Orthophosphate + L-Glutamine (R00253, EC 6.3.1.2). Catalysed by glutamine synthetase: glnA (HW560_18500), glnA (HW560_29045).
  L-Glutamate <=> Ammonia. L-Glutamate + NADP+ + H2O <=> 2-Oxoglutarate + Ammonia + NADPH + H+ (R00248, EC 1.4.1.13, 1.4.1.4). Catalysed by glutamate dehydrogenase (NADP+): gdhA (HW560_13725); glutamate synthase (NADPH) large chain: gltB (HW560_31985); glutamate synthase (NADPH) small chain: HW560_19130.
  L-Glutamine => L-Glutamate. 2 L-Glutamate + NADP+ <=> L-Glutamine + 2-Oxoglutarate + NADPH + H+ (R00114, EC 1.4.1.13). Catalysed by glutamate synthase (NADPH) large chain: gltB; glutamate synthase (NADPH) small chain: HW560_19130.
  CO2 => HCO3-. HCO3- + H+ <=> CO2 + H2O (R10092, EC 4.2.1.1). Catalysed by carbonic anhydrase: HW560_18400; carbonic anhydrase: HW560_17535.
  2-Nitropropane => Nitrite. Ethylnitronate + Oxygen + Reduced FMN <=> Acetaldehyde + Nitrite + FMN + H2O (R00025, EC 1.13.12.16). Catalysed by nitronate monooxygenase: HW560_19845.

## Compounds on the reference map, across all species
Oxygen; CO2; Ammonia; L-Glutamate; Formate; L-Glutamine; Nitrite; Carbamoyl phosphate; Hydroxylamine; Nitrate; HCO3-; Formamide; Nitric oxide; Nitrogen; Nitrile; Nitrous oxide; Cyanate; Carbamate; Hydrazine; Nitroalkane

## Related pathways
  Arginine biosynthesis; Alanine, aspartate and glutamate metabolism; Cyanoamino acid metabolism; Glyoxylate and dicarboxylate metabolism; Methane metabolism; Other carbon fixation pathways
